One subsystem of AGORA2 Enterococcus faecium E1576, a genome-scale metabolic model of Enterococcus faecium E1576, version 2.01: 13 reactions and 15 genes.

1. 5-deoxyadenosine nuclosidase
   5-Deoxyadenosine + H2O => 5-deoxyribose + Adenine  (cytosol)

2. Agmantine deiminase, EC 3.5.3.12
   agmatinium(2+) + H2O => N-Carbamoylputrescine + Ammonium  (cytosol)
   Genes: OIA_RS16540 or OIA_RS16530

3. Arginine deiminase, EC 3.5.3.6
   L-arginine + H2O => L-citrulline + Ammonium  (cytosol)
   Genes: OIA_RS07830

4. Carbamate kinase, EC 2.7.2.2
   ATP + CO2 + Ammonium <=> ADP + Carbamoyl phosphate + 2 H+  (cytosol)
   Genes: OIA_RS07840

5. L-Erythro-4-Hydroxyglutamate:2-Oxoglutarate Aminotransferase, EC 2.6.1.1
   2-Oxoglutarate + erythro-4-hydroxy-L-glutamate(1-) => 4-hydroxy-2-oxoglutarate(2-) + L-glutamate  (cytosol)
   Genes: OIA_RS17520 or OIA_RS07265 or OIA_RS06520

6. 2-dehydro-3-deoxy-phosphogluconate aldolase, EC 4.1.2.14
   4-hydroxy-2-oxoglutarate(2-) <=> glyoxylate + Pyruvate  (cytosol)
   Genes: (OIA_RS10730 or OIA_RS12175) and OIA_RS10730

7. glutamate 5-kinase, EC 2.7.2.11
   ATP + L-glutamate => ADP + L-Glutamate 5-phosphate  (cytosol)
   Genes: 1138899.3.2207.peg

8. Glutamate-5-semialdehyde dehydrogenase, reversible, EC 1.2.1.41
   L-Glutamate 5-phosphate + H+ + NADPH <=> L-Glutamate 5-semialdehyde + NADP+ + phosphate  (cytosol)
   Genes: 1138899.3.2208.peg

9. ornithine transacetylase, EC 2.3.1.35
   N(2)-acetyl-L-ornithine + L-glutamate <=> N-acetyl-L-glutamate(2-) + Ornithine  (cytosol)
   Genes: 1138899.3.176_17.peg

10. ornithine cyclodeaminase, EC 4.3.1.12
   Ornithine => Ammonium + L-proline  (cytosol)
   Genes: 1138899.3.157.peg

11. L-ProlineNADP+ 5-oxidoreductase, EC 1.5.1.2
   NADP+ + L-proline <=> 1-Pyrroline-5-carboxylate + 2 H+ + NADPH  (cytosol)
   Genes: OIA_RS16815

12. L-ProlineNAD+ 5-Oxidoreductase, EC 1.5.1.2, 1.5.99.8
   NAD+ + L-proline => 1-Pyrroline-5-carboxylate + 2 H+ + NADH  (cytosol)
   Genes: OIA_RS16815

13. methylthioadenosine nucleosidase, EC 3.2.2.16
   5-Methylthioadenosine + H2O => 5-Methylthio-D-ribose + Adenine  (cytosol)
   Genes: OIA_RS17580 and OIA_RS17580

Subsystem: Arginine and proline metabolism